One subsystem of filtered-Reactions.tbl (DriesClose/Validation-PaRMMoSaHN), a genome-scale metabolic model of an organism or community that the file does not name: 3 reactions and 1 gene.

- S-Adenosyl-L-methionine + Demethylphylloquinone → H+ + S-Adenosyl-homocysteine + Vitamin K1 in the cytosol. rxn04674 (EC 2.1.1.163), encoded by EGBHEG_02625.
- S-Adenosyl-L-methionine + 2-Demethylmenaquinol 8 → H+ + S-Adenosyl-homocysteine + Menaquinol 8 in the cytosol. S-adenosylmethione:2-demthylmenaquinole methyltransferase (menaquinone 8) (EC 2.1.1.163), encoded by EGBHEG_02625.
- S-Adenosyl-L-methionine + 2-[(2E,6E,10E,14E,18E)-3,7,11,15,19,23-hexamethyltetracosa-2,6,10,14,18,22-hexaen-1-yl]naphthalene-1,4-diol → H+ + S-Adenosyl-homocysteine + Menaquinol6 in the cytosol. RXN-9220 (EC 2.1.1.163), encoded by EGBHEG_02625.

Subsystem: menaquinol-4 biosynthesis I